Tyrosine metabolism in Wigglesworthia glossinidia brevipalpis
Subsystem of Path2Models BMID000000140879, a genome-scale metabolic model of Wigglesworthia glossinidia brevipalpis. It holds 3 reactions and 1 gene.
The model assigns no subsystems; reactions are grouped by the KEGG pathway of their KEGG reaction, so a group may be only a fragment of its pathway. Arrows are two-way because the pipeline did not curate directions.

- 2-oxoglutarate + L-tyrosine zwitterion <=> 3-(4-hydroxyphenyl)pyruvate + L-glutamate in the intracellular. L-tyrosine:2-oxoglutarate aminotransferase (EC 2.6.1.1, 2.6.1.5, 2.6.1.57, 2.6.1.9), encoded by WGLp124. KEGG R00734.
- H(+) + H2O + dioxygen + L-tyrosine zwitterion <=> H(+) + NH4(+) + 3-(4-hydroxyphenyl)pyruvate + hydrogen peroxide in the intracellular. L-Tyrosine:oxygen oxidoreductase (deaminating) (EC 1.4.3.2), encoded by WGLp124. KEGG R00729.
- pyruvate + L-tyrosine zwitterion <=> 3-(4-hydroxyphenyl)pyruvate + L-alanine zwitterion in the intracellular. L-tyrosine:pyruvate aminotransferase (EC 2.6.1.58), encoded by WGLp124. KEGG R09254.